heme b biosynthesis I (aerobic) in an organism or community that the file does not name
Subsystem of SGB_006 (petemeng/metagenomics-best-practices), a genome-scale metabolic model of an organism or community that the file does not name. It holds 8 reactions and 3 genes.

1. Uroporphyrinogen-III carboxy-lyase, EC 4.1.1.37
   4 H+ + UroporphyrinogenIII -> 4 CO2 + CoproporphyrinogenIII  (cytosol)
   Genes: SGB_006__k141_34136_1

2. Coproporphyrinogen:oxygen oxidoreductase(decarboxylating), EC 1.3.3.3
   2 H+ + O2 + CoproporphyrinogenIII -> 2 H2O + 2 CO2 + ProtoporphyrinogenIX  (cytosol)
   Genes: SGB_006__k141_14768_6

3. Protoporphyrinogen-IX:oxygen oxidoreductase, EC 1.3.3.4
   3 O2 + 2 ProtoporphyrinogenIX -> 6 H2O + 2 Protoporphyrin  (cytosol)

4. protoheme ferro-lyase (protoporphyrin-forming), EC 4.98.1.1
   Fe2+ + Protoporphyrin <-> 2 H+ + Heme  (cytosol)
   Genes: SGB_006__k141_28838_11

5. protoporphyrinogen oxidase (aerobic), EC 1.3.3.4
   1.5 O2 + ProtoporphyrinogenIX -> 3 H2O + Protoporphyrin  (cytosol)

6. protoporphyrinogen oxidase (anaerobic), EC 1.3.3.4
   3 Fumarate + ProtoporphyrinogenIX -> Protoporphyrin + 3 Succinate  (cytosol)

7. coproporphyrinogen oxidase, EC 1.3.3.3
   2 H+ + 2 O2 + CoproporphyrinogenIII -> 2 CO2 + 2 H2O2 + ProtoporphyrinogenIX  (cytosol)
   Genes: SGB_006__k141_14768_6

8. Uroporphyrinogen I carboxy-lyase, EC 4.1.1.37
   4 H+ + UroporphyrinogenI -> 4 CO2 + CoproporphyrinogenI  (cytosol)
   Genes: SGB_006__k141_34136_1